TCA cycle VII (acetate-producers) in Klebsiella variicola
Subsystem of Klebsiella_variicola_Metacyc (JunGeng/Microbiota-D3), a genome-scale metabolic model of Klebsiella variicola. It holds 6 reactions and 13 genes.

reaction | equation | compartment | EC | gene rule | PMID
fumarase;fumarate hydratase;fumarase C;fumarase A;fumarase B | (S)-malate <-> fumarate + H2O | system | 4.2.1.2 | WP_012541399.1 or WP_012541897.1 or WP_012968340.1 or WP_040968471.1 | -
2-ketoglutarate dehydrogenase;dihydrolipoamide dehydrogenase;2-oxoglutarate dehydrogenase | 2-oxoglutarate + coenzyme A + NAD+ -> CO2 + NADH + succinyl-CoA | system | - | WP_002888731.1 or WP_008805687.1 or WP_012542428.1 | -
malate:quinone oxidoreductase | ETR-Quinones + (S)-malate -> ETR-Quinols + oxaloacetate | system | 1.1.5.4 | WP_032732934.1 or WP_040968754.1 | -
citrate synthase | acetyl-CoA + oxaloacetate + H2O -> citrate + coenzyme A + H+ | system | 2.3.3.16, 2.3.3.1 | WP_008805683.1 or WP_012542569.1 | -
citrate hydro-lyase;citrate dehydratase;citrate hydro-lyase (cis-aconitate-forming);aconitase;aconitate hydratase;Cytoplasmic aconitate hydratase | citrate <-> cis-aconitate + H2O | system | - | WP_022065863.1 or WP_071891597.1 | -
D-threo-isocitrate hydro-lyase (cis-aconitate-forming);aconitate hydratase;aconitase | cis-aconitate + H2O <-> D-threo-isocitrate | system | - | WP_022065863.1 | -